One subsystem of AGORA2 Lactobacillus ruminis SPM0211, a genome-scale metabolic model of Lactobacillus ruminis SPM0211, version 2.01: 8 reactions and 11 genes.
Reactions are grouped by the subsystem they have in other AGORA2 strains.

1. N-acetylglutamate synthase, EC 2.3.1.1
   Acetyl-CoA + L-glutamate => N-acetyl-L-glutamate(2-) + CoA + H+  (cytoplasm)
   Genes: 1040964.3.914_19_1.peg or 1040964.3.914_19_1.peg
   MetaNetX MNXR30582

2. Acetylornithine deacetylase, reversible, EC 3.5.1.14, 3.5.1.16
   N(2)-acetyl-L-ornithine + H2O <=> Acetate + Ornithine  (cytoplasm)
   Genes: 1040964.3.916_8.peg
   MetaNetX MNXR30607

3. L Citrulline N5 carbamoyldihydrolase
   L-citrulline + H2O + 2 H+ <=> CO2 + Ammonium + Ornithine  (cytoplasm)
   Genes: WP_035171406.1 or WP_003697845.1 or LRU_RS06300
   MetaNetX MNXR93673

4. ornithine carbamoyltransferase, EC 2.1.3.3
   Carbamoyl phosphate + Ornithine <=> L-citrulline + H+ + phosphate  (cytoplasm)
   Genes: 1040964.3.917_21.peg
   MetaNetX MNXR51003

5. Ornithine Decarboxylase, EC 4.1.1.17
   H+ + Ornithine => CO2 + Putrescine  (cytoplasm)
   Genes: LRU_RS03825 or WP_003694714.1 or LRU_RS01640 or WP_003694019.1
   Rhea 22967; KEGG R00670; MetaNetX MNXR102209

6. Spermidine Synthase, EC 2.5.1.16
   S-Adenosylmethioninamine + Putrescine => 5-Methylthioadenosine + H+ + Spermidine  (cytoplasm)
   KEGG R01920; MetaNetX MNXR95860

7. N-acetyl-g-glutamyl-phosphate reductase, EC 1.2.1.38
   2-acetamido-5-oxopentanoate + NADP+ + phosphate <=> N-acetyl-L-gamma-glutamyl phosphate(3-) + H+ + NADPH  (cytoplasm)
   Genes: 1040964.3.915_5.peg
   MetaNetX MNXR571

8. L-Glutamate 5-Semialdehyde Dehydratase (Spontaneous)
   L-Glutamate 5-semialdehyde => 1-Pyrroline-5-carboxylate + H2O + H+  (cytoplasm)
   Rhea 28237; KEGG R03314; MetaNetX MNXR99897

Genes: 1040964.3.914_19_1.peg, 1040964.3.916_8.peg, 1040964.3.915_5.peg, WP_035171406.1, WP_003697845.1, LRU_RS06300, 1040964.3.917_21.peg, LRU_RS03825, WP_003694714.1, LRU_RS01640, WP_003694019.1

Subsystem: Urea cycle